One subsystem of AGORA2 Acinetobacter baumannii AB 1536 8, a genome-scale metabolic model of Acinetobacter baumannii AB 1536 8, version 2.01: 18 reactions and 25 genes.

- D-Erythrose 4-phosphate + Water + Phosphoenolpyruvate => 2-Dehydro-3-deoxy-D-arabino-heptonate 7-phosphate + hydrogenphosphate in the cytosol. 3-deoxy-D-arabino-heptulosonate 7-phosphate synthetase (EC 4.1.2.15), encoded by unknown gene and (B740_RS0105075 or B740_RS0108985 or B740_RS0105070) and unknown gene.
- 2-Dehydro-3-deoxy-D-arabino-heptonate 7-phosphate => 3-Dehydroquinate + hydrogenphosphate in the cytosol. 3-dehydroquinate synthase (EC 4.2.3.4), encoded by B740_RS0111805.
- 3-Dehydroquinate => 3-Dehydroshikimate + Water in the cytosol. 3-dehydroquinate dehydratase, irreversible (EC 4.2.1.10), encoded by B740_RS0107330 or B740_RS0103250.
- 3-Dehydroshikimate => Protocatechuate + Water in the cytosol. 3-Dehydroshikimate hydro-lyase (EC 4.2.1.118), encoded by B740_RS0107325.
- 3-Dehydroshikimate + proton + Nicotinamide adenine dinucleotide phosphate - reduced <=> Nicotinamide adenine dinucleotide phosphate + Shikimate in the cytosol. shikimate dehydrogenase (EC 1.1.1.25), encoded by B740_RS0104250.
- ATP + Shikimate => ADP + proton + Shikimate 5-phosphate in the cytosol. shikimate kinase (EC 2.7.1.71), encoded by 1221244.3.2204_1.peg.
- Phosphoenolpyruvate + Shikimate 5-phosphate <=> 5-O-(1-Carboxyvinyl)-3-phosphoshikimate + hydrogenphosphate in the cytosol. 3-phosphoshikimate 1-carboxyvinyltransferase (EC 2.5.1.19), encoded by 1221244.3.349_23.peg.
- 5-O-(1-Carboxyvinyl)-3-phosphoshikimate => chorismate + hydrogenphosphate in the cytosol. chorismate synthase (EC 4.2.3.5), encoded by 1221244.3.1630_9.peg.
- chorismate => Prephenate in the cytosol. chorismate mutase (EC 5.4.99.5), encoded by 1221244.3.348_10_13.peg.
- L-Arogenate + Oxaloacetate <=> L-aspartate + Prephenate in the cytosol. L-arogenate:2-oxoglutarate aminotransferase (EC 2.6.1.57), encoded by 1221244.3.123_20.peg or 1221244.3.214_21.peg or 1221244.3.2497_21.peg or 1221244.3.2645_21.peg or 1221244.3.2925_21.peg or 1221244.3.3125_16.peg or 1221244.3.329_21.peg or 1221244.3.461_21.peg or 1221244.3.561_21.peg.
- proton + Prephenate => Carbon dioxide + Water + keto-phenylpyruvate in the cytosol. prephenate dehydratase (EC 4.2.1.51), encoded by 1221244.3.348_10_13.peg.
- 2-Oxoglutarate + L-phenylalanine <=> L-glutamate + keto-phenylpyruvate in the cytosol. Phenylalanine Transaminase (EC 2.6.1.1, 2.6.1.42, 2.6.1.5, 2.6.1.57, 2.6.1.58, 2.6.1.9), encoded by 1221244.3.123_20.peg or 1221244.3.214_21.peg or 1221244.3.2497_21.peg or 1221244.3.2645_21.peg or 1221244.3.2925_21.peg or 1221244.3.3125_16.peg or 1221244.3.329_21.peg or 1221244.3.461_21.peg or 1221244.3.561_21.peg.
- O2 + keto-phenylpyruvate => 2-Hydroxyphenylacetate + Carbon dioxide in the cytosol. Phenylpyruvate:Oxygen Oxidoreductase (Hydroxylating, Decarboxylating) (EC 1.13.11.27), encoded by B740_RS0108485.
- Pyrroloquinoline-quinone + Quinate => 3-Dehydroquinate + Reduced pyrroloquinoline-quinone in the cytosol. Quinate:pyrroloquinoline-quinone 5-oxidoreductase (EC 1.1.99.25), encoded by B740_RS0107315.
- Water + Nicotinamide adenine dinucleotide + phenylacetaldehyde => 2 proton + Nicotinamide adenine dinucleotide - reduced + phenylacetate in the cytosol. Phenylacetaldehyde:NAD+ Oxidoreductase Phenylalanine Metabolism Styrene Degradation (EC 1.2.1.5), encoded by B740_RS0115365.
- ATP + Coenzyme A + phenylacetate => AMP + phenylacetyl-CoA(4-) + Diphosphate in the cytosol. Phenylacetate Coenzyme A Ligase (EC 6.2.1.30), encoded by B740_RS0114940.
- Water + O2 + phenylacetyl-CoA(4-) => cis-dihydrodiol derivative of phenylacetyl-CoA in the cytosol. predicted multicomponent oxygenase/reductase subunit for phenylacetic acid degradation (EC 1.14.13.149), no gene assigned.
- Coenzyme A + cis-dihydrodiol derivative of phenylacetyl-CoA + Water => Acetyl-CoA + 3-hydroxyadipyl-CoA in the cytosol. Beta-ketoadipyl-CoA thiolase (EC 2.3.1.16), no gene assigned.

Subsystem: Phenylalanine metabolism